# De Novo Triacylglycerol Biosynthesis TG(16:1(9Z)/20:3(8Z,11Z,14Z)/22:4(7Z,10Z,13Z,16Z)) (SMP0065713, PW066723)

Organism: Mus musculus
Category: Metabolic
Propagated by homology from PW033804

## Summary
A triglyceride (TG, triacylglycerol, TAG, or triacylglyceride) is an ester derived from glycerol and three fatty acids. Triglycerides are the main constituents of body fat in humans and other animals, as well as vegetable fat. They are also present in the blood to enable the bidirectional transference of adipose fat and blood glucose from the liver, and are a major component of human skin oils (Wikipedia). De novo biosynthesis of triglycerides is also known as the phosphatidic acid pathway, and it is mainly associated with the liver and adipose tissue. All membrane-localized enzymes are coloured dark green in the image. First, dihydroxyacetone phosphate (or glycerone phosphate) from glycolysis is used by the cytosolic enzyme glycerol-3-phosphate dehydrogenase [NAD(+)] to synthesize sn-glycerol 3-phosphate. Second, the mitochondrial outer membrane enzyme glycerol-3-phosphate acyltransferase esterifies an acyl-group to the sn-1 position of sn-glycerol 3-phosphate to form 1-acyl-sn-glycerol 3-phosphate (lysophosphatidic acid or LPA). The next three steps are localized to the endoplasmic reticulum membrane. The enzyme 1-acyl-sn-glycerol-3-phosphate acyltransferase converts LPA into phosphatidic acid (1,2-diacyl-sn-glycerol 3-phosphate) by esterifying an acyl-group to the sn-2 position of the glycerol backbone. Next, magnesium-dependent phosphatidate phosphatase catalyzes the conversion of phosphatidic acid into diacylglycerol. Last, the enzyme diacylglycerol O-acyltransferase synthesizes triacylglycerol from diacylglycerol and a fatty acyl-CoA.

## Steps
1. NADH + Dihydroxyacetone phosphate + Hydrogen Ion => NAD + Glycerol 3-phosphate; catalysed by Glycerol-3-phosphate dehydrogenase [NAD(+)], cytoplasmic (Gpd1)
2. Palmitoleyl-CoA + Glycerol 3-phosphate => Coenzyme A + LPA(16:1(9Z)/0:0); catalysed by Glycerol-3-phosphate acyltransferase 1, mitochondrial (Gpam)
3. Transport: LPA(16:1(9Z)/0:0) [Mitochondrial Outer Membrane] => LPA(16:1(9Z)/0:0) [Endoplasmic Reticulum Membrane]
4. LPA(16:1(9Z)/0:0) + Dihomo-gamma-Linolenoyl-CoA => Coenzyme A + PA(16:1(9Z)/20:3(8Z,11Z,14Z)); catalysed by 1-acyl-sn-glycerol-3-phosphate acyltransferase beta (Agpat2)
5. Water + PA(16:1(9Z)/20:3(8Z,11Z,14Z)) => Phosphate + DG(16:1(9Z)/20:3(8Z,11Z,14Z)/0:0); catalysed by Phosphatidate phosphatase LPIN1 (Lpin1)
6. DG(16:1(9Z)/20:3(8Z,11Z,14Z)/0:0) + Adrenoyl-CoA => Coenzyme A + TG(16:1(9Z)/20:3(8Z,11Z,14Z)/22:4(7Z,10Z,13Z,16Z)); catalysed by Diacylglycerol O-acyltransferase 1 (Dgat1)

## Linked pathways
Glycolysis via Dihydroxyacetone phosphate

## Proteins
Diacylglycerol O-acyltransferase 1 (Dgat1, Q9Z2A7); Glycerol-3-phosphate acyltransferase 1, mitochondrial (Gpam, Q61586); Phosphatidate phosphatase LPIN1 (Lpin1, Q91ZP3); 1-acyl-sn-glycerol-3-phosphate acyltransferase beta (Agpat2, Q8K3K7); Glycerol-3-phosphate dehydrogenase [NAD(+)], cytoplasmic (Gpd1, P13707)

## Metabolites
Adrenoyl-CoA; Coenzyme A; DG(16:1(9Z)/20:3(8Z,11Z,14Z)/0:0); Dihomo-gamma-Linolenoyl-CoA; Dihydroxyacetone phosphate; Glycerol 3-phosphate; Hydrogen Ion; LPA(16:1(9Z)/0:0); NAD; NADH; PA(16:1(9Z)/20:3(8Z,11Z,14Z)); Palmitoleyl-CoA; Phosphate; TG(16:1(9Z)/20:3(8Z,11Z,14Z)/22:4(7Z,10Z,13Z,16Z)); Water

## References
PMID 8944226